One subsystem of BiGGr 37762_6, a genome-scale metabolic model of Escherichia coli B (genome 37762.6): 4 reactions and 6 genes.
The model file names no subsystems; reactions are grouped by the subsystem or pathway that their identifiers have in BiGG, VMH, KEGG or MetaCyc, so a group may be only a fragment of its pathway.

1. glutaminase, EC 1.4.1.13, 1.4.7.1, 3.5.1.2
   L-glutamine + H2O => L-glutamate(1-) + ammonium  (periplasm)
   Genes: KJKPBCMM_03641

2. Glutamate Decarboxylase, EC 4.1.1.15
   L-glutamate(1-) + hydron => gamma-aminobutyric acid + CO2  (cytosol)
   Genes: KJKPBCMM_04198 or KJKPBCMM_02293

3. glutamate synthase (NADPH), EC 1.4.1.13
   2-oxoglutarate(2-) + L-glutamine + hydron + NADPH(4-) => 2 L-glutamate(1-) + NADP(3-)  (cytosol)
   Genes: KJKPBCMM_03896 and KJKPBCMM_03895

4. glutamine synthetase, EC 6.3.1.2
   ATP(4-) + L-glutamate(1-) + ammonium => ADP(3-) + L-glutamine + hydron + phosphate  (cytosol)
   Genes: KJKPBCMM_00183

Subsystem: Glutamate metabolism